Glycosaminoglycan degradation in Escherichia coli (strain K12 / W3110 / ATCC 27325 / DSM 5911)
Subsystem of Path2Models BMID000000140427, a genome-scale metabolic model of Escherichia coli (strain K12 / W3110 / ATCC 27325 / DSM 5911). It holds 1 reaction and 1 gene.
The model assigns no subsystems; reactions are grouped by the KEGG pathway of their KEGG reaction, so a group may be only a fragment of its pathway. Arrows are two-way because the pipeline did not curate directions.

1. MNXR17580_i, EC 3.2.1.31
   H2O + MNXM9339 ⇌ D-glucopyranuronate + MNXM9322  (intracellular)
   Genes: Y75_p1593